One subsystem of L_lactis_310 (DriesClose/Validation-PaRMMoSaHN), a genome-scale metabolic model of an organism or community that the file does not name: 19 reactions and 5 genes.

- 2-Oxoglutarate + L-Alanine <=> Pyruvate + L-Glutamate in the cytosol. L-Alanine:2-oxoglutarate aminotransferase (EC 2.6.1.2), encoded by MAHDIM_01400.
- 2-Oxoglutarate + L-Aspartate <=> L-Glutamate + Oxaloacetate in the cytosol. L-Aspartate:2-oxoglutarate aminotransferase (EC 2.6.1.1), encoded by MAHDIM_00625 or MAHDIM_01400 or MAHDIM_10410.
- 2-Oxoglutarate + L-Phenylalanine <=> L-Glutamate + Phenylpyruvate in the cytosol. L-Phenylalanine:2-oxoglutarate aminotransferase (EC 2.6.1.1, 2.6.1.57, 2.6.1.27), encoded by MAHDIM_00625 or MAHDIM_01400 or MAHDIM_10410.
- 2-Oxoglutarate + L-Tyrosine <=> L-Glutamate + p-hydroxyphenylpyruvate in the cytosol. L-Tyrosine:2-oxoglutarate aminotransferase (EC 2.6.1.1), encoded by MAHDIM_00625 or MAHDIM_01400 or MAHDIM_10410.
- 2-Oxoglutarate + L-Cysteine <=> L-Glutamate + Mercaptopyruvate in the cytosol. L-Cysteine:2-oxoglutarate aminotransferase (EC 2.6.1.1), encoded by MAHDIM_00625 or MAHDIM_01400 or MAHDIM_10410.
- 2-Oxoglutarate + L-Cysteate <=> L-Glutamate + 3-Sulfopyruvate in the cytosol. L-Cysteate:2-oxoglutarate aminotransferase (EC 2.6.1.1), encoded by MAHDIM_00625 or MAHDIM_01400 or MAHDIM_10410.
- 2-Oxoglutarate + 3-Sulfinoalanine <=> L-Glutamate + 3-Sulfinopyruvate in the cytosol. 3-Sulfino-L-alanine:2-oxoglutarate aminotransferase (EC 2.6.1.1), encoded by MAHDIM_00625 or MAHDIM_01400 or MAHDIM_10410.
- 2-Oxoglutarate + (2S,4R)-2-amino-4-hydroxypentanedioate <=> L-Glutamate + (2R)-2-hydroxy-4-oxopentanedioate in the cytosol. L-erythro-4-Hydroxyglutamate:2-oxoglutarate aminotransferase (EC 2.6.1.1), encoded by MAHDIM_00625 or MAHDIM_01400 or MAHDIM_10410.
- Oxaloacetate + GTP => CO2 + Phosphoenolpyruvate + GDP in the cytosol. GTP:oxaloacetate carboxy-lyase (adding GTP;phosphoenolpyruvate-forming) (EC 4.1.1.32), no gene assigned.
- H+ + ADP + Phosphoenolpyruvate => Pyruvate + ATP in the cytosol. ATP:pyruvate 2-O-phosphotransferase (EC 2.7.1.40), encoded by MAHDIM_07585.
- H+ + Phosphoenolpyruvate + GDP => Pyruvate + GTP in the cytosol. GTP:pyruvate 2-O-phosphotransferase (EC 2.7.1.40), encoded by MAHDIM_07585.
- H+ + Phosphoenolpyruvate + CDP => Pyruvate + CTP in the cytosol. CTP:pyruvate 2-O-phosphotransferase (EC 2.7.1.40), encoded by MAHDIM_07585.
- H+ + UDP + Phosphoenolpyruvate => Pyruvate + UTP in the cytosol. UTP:pyruvate 2-O-phosphotransferase (EC 2.7.1.40), encoded by MAHDIM_07585.
- H+ + Phosphoenolpyruvate + IDP => Pyruvate + ITP in the cytosol. ITP:pyruvate 2-O-phosphotransferase (EC 2.7.1.40), encoded by MAHDIM_07585.
- Oxaloacetate + ITP => CO2 + Phosphoenolpyruvate + IDP in the cytosol. ITP:oxaloacetate carboxy-lyase (adding ITP; phosphoenolpyruvate-forming) (EC 4.1.1.32), no gene assigned.
- H+ + Phosphoenolpyruvate + dADP => Pyruvate + dATP in the cytosol. dATP:pyruvate 2-O-phosphotransferase (EC 2.7.1.40), encoded by MAHDIM_07585.
- H+ + Phosphoenolpyruvate + dGDP => Pyruvate + dGTP in the cytosol. dGTP:pyruvate 2-O-phosphotransferase (EC 2.7.1.40), encoded by MAHDIM_07585.
- H+ + Phosphoenolpyruvate + NDP => Pyruvate + NTP in the cytosol. NTP:pyruvate O2-phosphotransferase (EC 2.7.1.40), encoded by MAHDIM_07585.
- L-Alanine <=> D-Alanine in the cytosol. alanine racemase (EC 5.1.1.10, 5.1.1.1), encoded by MAHDIM_04945.

Genes: MAHDIM_07585, MAHDIM_01400, MAHDIM_00625, MAHDIM_10410, MAHDIM_04945

Subsystem: anaerobic energy metabolism (invertebrates, cytosol)